One subsystem of CS_bin_14_pep (JianfengLiu1/Biohydrogen_GEMs_iMeta), a genome-scale metabolic model of an organism or community that the file does not name: 3 reactions and 5 genes.
The model file names no subsystems; reactions are grouped by the subsystem or pathway that their identifiers have in BiGG, VMH, KEGG or MetaCyc, so a group may be only a fragment of its pathway.

1. Fumarate reductase / succinate dehydrogenase (irreversible) (periplasmic, membrane potential dissipating)
   2 H+ [periplasm] + Menaquinone 8 [cytosol] + Succinate [cytosol] => Fumarate [cytosol] + 2 H+ [cytosol] + Menaquinol 8 [cytosol]
   Genes: CS_bin_14_GM000431 and CS_bin_14_GM000432

2. Isobutyryl-CoA mutase, EC 5.4.99.13
   Butanoyl-CoA <=> Isobutyryl-CoA  (cytosol)
   Genes: CS_bin_14_GM001456 and CS_bin_14_GM001457

3. Pyruvate,phosphate dikinase., EC 2.7.9.1
   ATP + Phosphate + Pyruvate => AMP + H+ + Phosphoenolpyruvate + Diphosphate  (cytosol)
   Genes: CS_bin_14_GM001239

Subsystem: Central Metabolism